sucrose biosynthesis III in an organism or community that the file does not name
Subsystem of Cecum.out.p_ctg.gfa.seq.fa.len.circular.fa.085 (ParkinsonLab/ChickenGIT_modeling), a genome-scale metabolic model of an organism or community that the file does not name. It holds 4 reactions and 1 gene.

reaction | equation | compartment | EC | gene rule | PMID
rxn00558_c0: D-glucose-6-phosphate aldose-ketose-isomerase | D-glucose-6-phosphate ⇌ D-fructose-6-phosphate | cytosol | 5.3.1.9 | Cecum_out_p_ctg_gfa_seq_fa_len_circular__432316_431123 | -
rxn02380_c0: beta-D-Glucose 6-phosphate ketol-isomerase | beta-D-Glucose 6-phosphate ⇌ D-fructose-6-phosphate | cytosol | 5.3.1.9 | Cecum_out_p_ctg_gfa_seq_fa_len_circular__432316_431123 | -
rxn01977_c0: alpha-D-Glucose 6-phosphate ketol-isomerase | D-glucose-6-phosphate ⇌ beta-D-Glucose 6-phosphate | cytosol | 5.3.1.9 | Cecum_out_p_ctg_gfa_seq_fa_len_circular__432316_431123 | -
rxn15364_c0: alpha-D-Glucose 6-phosphate ketol-isomerase | 6-O-phosphonato-alpha-D-glucopyranose ⇌ 6-O-phosphonato-beta-D-fructofuranose | cytosol | 5.3.1.9 | Cecum_out_p_ctg_gfa_seq_fa_len_circular__432316_431123 | -